# Metabolic pathways - Lactiplantibacillus plantarum JDM1 (part 3 of 5)
KEGG pathway lpj01100
Organism: Lactiplantibacillus plantarum JDM1 (Prokaryotes > Bacteria > Bacilli > Lactiplantibacillus)
Derived from the reference map by orthology, which does not show that the pathway is active here.

## De novo pyrimidine biosynthesis, glutamine (+ PRPP) => UMP (module M00051, partly present)
6) Orotidine 5'-phosphate <=> UMP. Orotidine 5'-phosphate <=> UMP + CO2 (R00965, EC 4.1.1.23). Catalysed by orotidine-5'-phosphate decarboxylase: pyrF (JDM1_2163).

## C5 isoprenoid biosynthesis, mevalonate pathway (module M00095, partly present)
1) Acetyl-CoA <=> Acetoacetyl-CoA. Reaction R00238. No gene is listed for this step.
2) Acetoacetyl-CoA + Acetyl-CoA <=> (S)-3-Hydroxy-3-methylglutaryl-CoA. (S)-3-Hydroxy-3-methylglutaryl-CoA + CoA <=> Acetyl-CoA + H2O + Acetoacetyl-CoA (R01978, EC 2.3.3.10). Catalysed by hydroxymethylglutaryl-CoA synthase: mvaS (JDM1_1727).
3) (S)-3-Hydroxy-3-methylglutaryl-CoA <=> (R)-Mevalonate. Reaction R02082. No gene is listed for this step.
4) (R)-Mevalonate <=> (R)-5-Phosphomevalonate. ATP + (R)-Mevalonate <=> ADP + (R)-5-Phosphomevalonate (R02245, EC 2.7.1.36). Catalysed by mevalonate kinase: mvaK1 (JDM1_1458).
5) (R)-5-Phosphomevalonate <=> (R)-5-Diphosphomevalonate. ATP + (R)-5-Phosphomevalonate <=> ADP + (R)-5-Diphosphomevalonate (R03245, EC 2.7.4.2). Catalysed by phosphomevalonate kinase: mvaK2 (JDM1_1456).
6) (R)-5-Diphosphomevalonate <=> Isopentenyl diphosphate. ATP + (R)-5-Diphosphomevalonate <=> ADP + Orthophosphate + Isopentenyl diphosphate + CO2 (R01121, EC 4.1.1.33). Catalysed by diphosphomevalonate decarboxylase: mvaD (JDM1_1457).
7) Isopentenyl diphosphate <=> Dimethylallyl diphosphate (R01123, EC 5.3.3.2). Catalysed by isopentenyl-diphosphate Delta-isomerase: idi1 (JDM1_1455).

## GABA (gamma-Aminobutyrate) shunt (module M00027, partly present)
1) L-Glutamate <=> 4-Aminobutanoate. L-Glutamate <=> 4-Aminobutanoate + CO2 (R00261, EC 4.1.1.15). Catalysed by glutamate decarboxylase: gadB (JDM1_2723).
2) 4-Aminobutanoate <=> Succinate semialdehyde. Reaction R01648 or R10178. No gene is listed for this step.
3) Succinate semialdehyde <=> Succinate. Succinate semialdehyde + NAD+ + H2O <=> Succinate + NADH + H+ (R00713, EC 1.2.1.16). Catalysed by succinate-semialdehyde dehydrogenase / glutarate-semialdehyde dehydrogenase: gabD (JDM1_2465). Alternatively: Succinate semialdehyde + NADP+ + H2O <=> Succinate + NADPH + H+ (R00714, EC 1.2.1.16, 1.2.1.79). Catalysed by succinate-semialdehyde dehydrogenase / glutarate-semialdehyde dehydrogenase: gabD.

## Cysteine biosynthesis, methionine => cysteine (module M00609, partly present)
1) L-Methionine <=> S-Adenosyl-L-methionine. Orthophosphate + Diphosphate + S-Adenosyl-L-methionine <=> ATP + L-Methionine + H2O (R00177, EC 2.5.1.6). Catalysed by S-adenosylmethionine synthetase: JDM1_1101.
2) S-Adenosyl-L-methionine <=> S-Adenosyl-L-homocysteine. Reaction R10404. No gene is listed for this step.
3) S-Adenosyl-L-homocysteine <=> S-Ribosyl-L-homocysteine. S-Adenosyl-L-homocysteine + H2O <=> S-Ribosyl-L-homocysteine + Adenine (R00194, EC 3.2.2.9). Catalysed by adenosylhomocysteine nucleosidase: mtn (JDM1_1826).
4) S-Ribosyl-L-homocysteine <=> L-Homocysteine. S-Ribosyl-L-homocysteine <=> (S)-4,5-Dihydroxypentane-2,3-dione + L-Homocysteine (R01291, EC 4.4.1.21). Catalysed by S-ribosylhomocysteine lyase: luxS (JDM1_0641).
5) L-Homocysteine <=> L-Cystathionine. Reaction R10305. No gene is listed for this step.
6) L-Cystathionine <=> L-Cysteine. Reaction R01001. No gene is listed for this step.

## Serine biosynthesis, glycerate-3P => serine (module M00020, partly present)
1) 3-Phospho-D-glycerate <=> 3-Phosphonooxypyruvate. 3-Phospho-D-glycerate + NAD+ <=> 3-Phosphonooxypyruvate + NADH + H+ (R01513, EC 1.1.1.95). Catalysed by D-3-phosphoglycerate dehydrogenase / 2-oxoglutarate reductase: serA1 (JDM1_0188).
2) 3-Phosphonooxypyruvate <=> O-Phospho-L-serine. O-Phospho-L-serine + 2-Oxoglutarate <=> 3-Phosphonooxypyruvate + L-Glutamate (R04173, EC 2.6.1.52). Catalysed by phosphoserine aminotransferase: serC (JDM1_0189).
3) O-Phospho-L-serine <=> L-Serine. Reaction R00582. No gene is listed for this step.

## Glutathione biosynthesis, glutamate => glutathione (module M00118, partly present)
1) L-Glutamate <=> gamma-L-Glutamyl-L-cysteine. ATP + L-Glutamate + L-Cysteine <=> ADP + Orthophosphate + gamma-L-Glutamyl-L-cysteine (R00894, EC 6.3.2.2). Catalysed by glutamate---cysteine ligase: gshA (JDM1_1944); glutamate---cysteine ligase / glutathione synthase: JDM1_1954.
2) gamma-L-Glutamyl-L-cysteine <=> Glutathione. ATP + gamma-L-Glutamyl-L-cysteine + Glycine <=> ADP + Orthophosphate + Glutathione (R00497, EC 6.3.2.3). Catalysed by glutamate---cysteine ligase / glutathione synthase: JDM1_1954.

## Dissimilatory nitrate reduction, nitrate => ammonia (module M00530, partly present)
1) Nitrate <=> Nitrite. Nitrite + Acceptor + H2O <=> Nitrate + Reduced acceptor (R00798, EC 1.7.99.-). Catalysed by nitrate reductase / nitrite oxidoreductase, alpha subunit: narG (JDM1_1253); nitrate reductase / nitrite oxidoreductase, beta subunit: narH (JDM1_1254); nitrate reductase gamma subunit: narI (JDM1_1256). Alternatively: Nitrate + Hydroquinone <=> Nitrite + Quinone + H2O (R09497, EC 1.7.5.1). Catalysed by nitrate reductase / nitrite oxidoreductase, alpha subunit: narG; nitrate reductase / nitrite oxidoreductase, beta subunit: narH; nitrate reductase gamma subunit: narI.
2) Nitrite <=> Ammonia. Reaction R00787 or R05712. No gene is listed for this step.

## Glycogen degradation, glycogen => glucose-6P (module M00855, partly present)
1) Starch <=> D-Glucose 1-phosphate. Starch + Orthophosphate <=> Amylose + D-Glucose 1-phosphate (R02111, EC 2.4.1.1). Catalysed by glycogen phosphorylase: glgP (JDM1_0022).
2) D-Glucose 1-phosphate <=> D-Glucose 6-phosphate (R08639, EC 5.4.2.2). Catalysed by phosphoglucomutase: pgm (JDM1_0633).

## Further reactions
Fumarate <=> (S)-Malate. (S)-Malate <=> Fumarate + H2O (R01082, EC 4.2.1.2). Catalysed by fumarate hydratase, class II: fumC (JDM1_0917).
trans,trans-Farnesyl diphosphate <=> Presqualene diphosphate. 2 trans,trans-Farnesyl diphosphate <=> Diphosphate + Presqualene diphosphate (R00702, EC 2.5.1.96). Catalysed by 4,4'-diapophytoene synthase: crtM (JDM1_2617).
2-Hydroxymuconate <=> gamma-Oxalocrotonate (R03966, EC 5.3.2.6). Catalysed by 4-oxalocrotonate tautomerase: xylH (JDM1_1441).
Acetaldehyde <=> Acetyl-CoA. Acetaldehyde + CoA + NAD+ <=> Acetyl-CoA + NADH + H+ (R00228, EC 1.2.1.10). Catalysed by acetaldehyde dehydrogenase / alcohol dehydrogenase: acdH (JDM1_0292), adhE (JDM1_2930).
2-Hydroxy-5-methyl-cis,cis-muconate <=> 2-Oxo-5-methyl-cis-muconate (R05389, EC 5.3.2.6). Catalysed by 4-oxalocrotonate tautomerase: xylH.
Pyruvate <=> Phosphoenolpyruvate. ATP + Pyruvate + H2O <=> AMP + Phosphoenolpyruvate + Orthophosphate (R00199, EC 2.7.9.2). Catalysed by pyruvate, water dikinase: pps (JDM1_1607).
Pyruvate <=> Oxaloacetate. ATP + Pyruvate + HCO3- <=> ADP + Orthophosphate + Oxaloacetate (R00344, EC 6.4.1.1). Catalysed by pyruvate carboxylase: pycA (JDM1_1792).
2-Oxoglutarate <=> L-Glutamate. L-Glutamate + NADP+ + H2O <=> 2-Oxoglutarate + Ammonia + NADPH + H+ (R00248, EC 1.4.1.4). Catalysed by glutamate dehydrogenase (NADP+): gdh (JDM1_1013).
D-Erythrose 4-phosphate + Glycerone phosphate <=> Sedoheptulose 1,7-bisphosphate. Sedoheptulose 1,7-bisphosphate <=> Glycerone phosphate + D-Erythrose 4-phosphate (R01829, EC 4.1.2.13). Catalysed by fructose-bisphosphate aldolase, class II: fba.
5'-Methylthioadenosine <=> 5-Methylthio-D-ribose. 5'-Methylthioadenosine + H2O <=> Adenine + 5-Methylthio-D-ribose (R01401, EC 3.2.2.9). Catalysed by adenosylhomocysteine nucleosidase: mtn.
15-cis-Phytoene <=> all-trans-Phytofluene. 15-cis-Phytoene + Acceptor <=> all-trans-Phytofluene + Reduced acceptor (R09692, EC 1.3.99.28, 1.3.99.29, 1.3.99.31). Catalysed by phytoene desaturase: crtN (JDM1_2616).
all-trans-Phytofluene <=> all-trans-zeta-Carotene. all-trans-Phytofluene + Acceptor <=> all-trans-zeta-Carotene + Reduced acceptor (R04787, EC 1.3.99.28, 1.3.99.29, 1.3.99.31). Catalysed by phytoene desaturase: crtN.
all-trans-zeta-Carotene <=> all-trans-Neurosporene. all-trans-zeta-Carotene + Reduced acceptor + Oxygen <=> all-trans-Neurosporene + 2 H2O + Acceptor (R04798, EC 1.3.99.26, 1.3.99.28, 1.3.99.31). Catalysed by phytoene desaturase: crtN.
all-trans-Neurosporene <=> Lycopene. all-trans-Neurosporene + Reduced acceptor + Oxygen <=> Lycopene + Acceptor + 2 H2O (R04800, EC 1.3.99.26, 1.3.99.31). Catalysed by phytoene desaturase: crtN.
Pyruvate <=> (S)-2-Acetolactate. (S)-2-Acetolactate + CO2 <=> 2 Pyruvate (R00226, EC 2.2.1.6). Catalysed by acetolactate synthase I/II/III large subunit: als (JDM1_0834).
3-Methyl-2-oxobutanoic acid <=> L-Valine. L-Valine + 2-Oxoglutarate <=> 3-Methyl-2-oxobutanoic acid + L-Glutamate (R01214, EC 2.6.1.42). Catalysed by branched-chain amino acid aminotransferase: bcaT (JDM1_1995).
2-Oxobutanoate <=> (S)-2-Aceto-2-hydroxybutanoate. Pyruvate + 2-Oxobutanoate <=> (S)-2-Aceto-2-hydroxybutanoate + CO2 (R08648, EC 2.2.1.6). Catalysed by acetolactate synthase I/II/III large subunit: als.
(S)-3-Methyl-2-oxopentanoic acid <=> L-Isoleucine. L-Isoleucine + 2-Oxoglutarate <=> (S)-3-Methyl-2-oxopentanoic acid + L-Glutamate (R02199, EC 2.6.1.42). Catalysed by branched-chain amino acid aminotransferase: bcaT.
CTP + D-Ribitol 5-phosphate <=> CDP-ribitol. CTP + D-Ribitol 5-phosphate <=> Diphosphate + CDP-ribitol (R02921, EC 2.7.7.40). Catalysed by D-ribitol-5-phosphate cytidylyltransferase: ispD (JDM1_1529).
5-Oxopentanoate <=> Glutarate. 5-Oxopentanoate + NAD+ + H2O <=> Glutarate + NADH + H+ (R02401, EC 1.2.1.20). Catalysed by succinate-semialdehyde dehydrogenase / glutarate-semialdehyde dehydrogenase: gabD.
L-2-Aminoadipate <=> 2-Oxoadipate. L-2-Aminoadipate + 2-Oxoglutarate <=> 2-Oxoadipate + L-Glutamate (R01939, EC 2.6.1.39). Catalysed by 2-aminoadipate transaminase: JDM1_2568.
D-Glycerate <=> 2-Phospho-D-glycerate. D-Glycerate + ATP <=> 2-Phospho-D-glycerate + ADP (R08572, EC 2.7.1.165). Catalysed by glycerate 2-kinase: glyK (JDM1_2619).
L-Glutamate <=> L-Glutamyl-tRNA(Glu). tRNA(Glu) + L-Glutamate + ATP <=> L-Glutamyl-tRNA(Glu) + Diphosphate + AMP (R05578, EC 6.1.1.24). Catalysed by nondiscriminating glutamyl-tRNA synthetase: gltX (JDM1_0546).
Protoporphyrin <=> Heme. Protoporphyrin + Fe2+ <=> Heme + 2 H+ (R00310, EC 4.98.1.1). Catalysed by protoporphyrin/coproporphyrin ferrochelatase: hemH (JDM1_1096).
2-Phosphoglycolate <=> Glycolate. 2-Phosphoglycolate + H2O <=> Glycolate + Orthophosphate (R01334, EC 3.1.3.18). Catalysed by phosphoglycolate phosphatase: gph2 (JDM1_1627).
Glycolate + Oxygen <=> Glyoxylate + Hydrogen peroxide (R00475, EC 1.1.3.15). Catalysed by glycolate dehydrogenase FAD-linked subunit: JDM1_0257.
Glyoxylate + L-Glutamate <=> 2-Oxoglutarate + Glycine. Glycine + 2-Oxoglutarate <=> Glyoxylate + L-Glutamate (R00372, EC 2.6.1.-). Catalysed by 2-aminoadipate transaminase: JDM1_2568.
Glyoxylate <=> Glycine. L-Alanine + Glyoxylate <=> Pyruvate + Glycine (R00369, EC 2.6.1.-). Catalysed by 2-aminoadipate transaminase: JDM1_2568.
Glycine <=> Ammonia. Glycine + Tetrahydrofolate + NAD+ <=> 5,10-Methylenetetrahydrofolate + Ammonia + CO2 + NADH + H+ (R01221, EC 1.4.1.27). Catalysed by dihydrolipoyl dehydrogenase: pdhD (JDM1_1802); glycine cleavage system H protein: gcsH1 (JDM1_0270), gcsH2 (JDM1_1968).
D-Ribulose 1-phosphate <=> Glycerone phosphate. D-Ribulose 1-phosphate <=> Glycerone phosphate + Glycolaldehyde (R12696, EC 4.1.2.17). Catalysed by L-fuculose-phosphate aldolase: JDM1_2884.
Adenylyl-[sulfur-carrier protein] <=> Thiocarboxy-[sulfur-carrier protein]. [Enzyme]-S-sulfanylcysteine + Adenylyl-[sulfur-carrier protein] + Reduced acceptor <=> AMP + Thiocarboxy-[sulfur-carrier protein] + [Enzyme]-cysteine + Acceptor (R07461, EC 2.8.1.4). Catalysed by tRNA uracil 4-sulfurtransferase: thiI (JDM1_1945).
4-Amino-5-hydroxymethyl-2-methylpyrimidine diphosphate + 2-(2-Carboxy-4-methylthiazol-5-yl)ethyl phosphate <=> Thiamin monophosphate. 4-Amino-5-hydroxymethyl-2-methylpyrimidine diphosphate + 2-(2-Carboxy-4-methylthiazol-5-yl)ethyl phosphate <=> Thiamin monophosphate + Diphosphate + CO2 (R10712, EC 2.5.1.3). Catalysed by thiamine-phosphate pyrophosphorylase: thiE.
1,4-Dihydroxy-2-naphthoate + all-trans-Polyprenyl diphosphate <=> Demethylmenaquinol. all-trans-Polyprenyl diphosphate + 1,4-Dihydroxy-2-naphthoate <=> Demethylmenaquinol + Diphosphate + CO2 (R10757, EC 2.5.1.74). Catalysed by 1,4-dihydroxy-2-naphthoate polyprenyltransferase: JDM1_0933, JDM1_1443.
Demethylmenaquinol <=> Menaquinol. Demethylmenaquinol + S-Adenosyl-L-methionine <=> Menaquinol + S-Adenosyl-L-homocysteine (R09736, EC 2.1.1.163). Catalysed by demethylmenaquinone methyltransferase / 2-methoxy-6-polyprenyl-1,4-benzoquinol methylase: ubiE (JDM1_2734).
2-Methoxy-6-all-trans-polyprenyl-1,4-benzoquinol <=> 5-Methoxy-2-methyl-3-(all-trans-polyprenyl)benzene-1,4-diol. S-Adenosyl-L-methionine + 2-Methoxy-6-all-trans-polyprenyl-1,4-benzoquinol <=> S-Adenosyl-L-homocysteine + 5-Methoxy-2-methyl-3-(all-trans-polyprenyl)benzene-1,4-diol (R09737, EC 2.1.1.201). Catalysed by demethylmenaquinone methyltransferase / 2-methoxy-6-polyprenyl-1,4-benzoquinol methylase: ubiE.
Xylitol <=> D-Xylulose. Xylitol + NAD+ <=> D-Xylulose + NADH + H+ (R01896, EC 1.1.1.14). Catalysed by L-iditol 2-dehydrogenase: gutB (JDM1_2831).
4-Methylbenzyl alcohol <=> p-Tolualdehyde. 4-Methylbenzyl alcohol + NAD+ <=> p-Tolualdehyde + NADH + H+ (R05282, EC 1.1.1.90). Catalysed by aryl-alcohol dehydrogenase: JDM1_2435.
2-Methylbenzyl alcohol <=> 2-Methylbenzaldehyde. 2-Methylbenzyl alcohol + NAD+ <=> 2-Methylbenzaldehyde + NADH + H+ (R05348, EC 1.1.1.90). Catalysed by aryl-alcohol dehydrogenase: JDM1_2435.
3-Methylbenzyl alcohol <=> 3-Methylbenzaldehyde. 3-Methylbenzyl alcohol + NAD+ <=> 3-Methylbenzaldehyde + NADH + H+ (R05347, EC 1.1.1.90). Catalysed by aryl-alcohol dehydrogenase: JDM1_2435.
Coproporphyrin III <=> Fe-coproporphyrin III. Fe-coproporphyrin III + 2 H+ <=> Coproporphyrin III + Fe2+ (R11329, EC 4.99.1.9). Catalysed by protoporphyrin/coproporphyrin ferrochelatase: hemH.
Nicotinate D-ribonucleotide <=> Deamino-NAD+. ATP + Nicotinate D-ribonucleotide <=> Diphosphate + Deamino-NAD+ (R03005, EC 2.7.7.18). Catalysed by nicotinate-nucleotide adenylyltransferase: nadD (JDM1_1283).
Deamino-NAD+ <=> NAD+. ATP + Deamino-NAD+ + Ammonia <=> AMP + Diphosphate + NAD+ (R00189, EC 6.3.1.5). Catalysed by NAD+ synthase: nadE (JDM1_0463).
L-Leucine <=> 4-Methyl-2-oxopentanoate. L-Leucine + 2-Oxoglutarate <=> 4-Methyl-2-oxopentanoate + L-Glutamate (R01090, EC 2.6.1.42). Catalysed by branched-chain amino acid aminotransferase: bcaT.
Enzyme N6-(dihydrolipoyl)lysine <=> Enzyme N6-(lipoyl)lysine. Enzyme N6-(dihydrolipoyl)lysine + NAD+ <=> Enzyme N6-(lipoyl)lysine + NADH + H+ (R07618, EC 1.8.1.4). Catalysed by dihydrolipoyl dehydrogenase: pdhD.
Oxaloacetate <=> Phosphoenolpyruvate. ATP + Oxaloacetate <=> ADP + Phosphoenolpyruvate + CO2 (R00341, EC 4.1.1.49). Catalysed by phosphoenolpyruvate carboxykinase (ATP): pck (JDM1_2721).
D-Fructose 6-phosphate <=> D-Mannose 6-phosphate. D-Mannose 6-phosphate <=> D-Fructose 6-phosphate (R00772, EC 5.3.1.8). Catalysed by mannose-6-phosphate isomerase: pmi (JDM1_1992).
D-Glyceraldehyde 3-phosphate + Pyruvate <=> 1-Deoxy-D-xylulose 5-phosphate. Pyruvate + D-Glyceraldehyde 3-phosphate <=> 1-Deoxy-D-xylulose 5-phosphate + CO2 (R05636, EC 2.2.1.7). Catalysed by 1-deoxy-D-xylulose-5-phosphate synthase: dxs (JDM1_2097).
4-(Cytidine 5'-diphospho)-2-C-methyl-D-erythritol <=> 2-Phospho-4-(cytidine 5'-diphospho)-2-C-methyl-D-erythritol. 4-(Cytidine 5'-diphospho)-2-C-methyl-D-erythritol + ATP <=> 2-Phospho-4-(cytidine 5'-diphospho)-2-C-methyl-D-erythritol + ADP (R05634, EC 2.7.1.148). Catalysed by 4-diphosphocytidyl-2-C-methyl-D-erythritol kinase: ispE (JDM1_0389).
Anthraniloyl-CoA <=> 2-Methylquinolin-4-ol. Anthraniloyl-CoA + 2 Malonyl-CoA <=> 2-Methylquinolin-4-ol + 3 CO2 + 3 CoA (R12049, EC 2.3.1.-). Catalysed by acyl carrier protein: acpA1 (JDM1_1369), acpA2 (JDM1_1405).
Indoleglycerol phosphate <=> Indole. Indoleglycerol phosphate <=> Indole + D-Glyceraldehyde 3-phosphate (R02340, EC 4.2.1.20). Catalysed by tryptophan synthase alpha chain: trpB; tryptophan synthase beta chain: trpA.
2-Dehydropantoate <=> (R)-Pantoate. (R)-Pantoate + NADP+ <=> 2-Dehydropantoate + NADPH + H+ (R02472, EC 1.1.1.169). Catalysed by 2-dehydropantoate 2-reductase: panE2 (JDM1_0305), panE1 (JDM1_2039), panE2 (JDM1_2238).
7,8-Dihydroneopterin 3'-triphosphate <=> 6-Carboxy-5,6,7,8-tetrahydropterin. 7,8-Dihydroneopterin 3'-triphosphate + H2O <=> 6-Carboxy-5,6,7,8-tetrahydropterin + Acetaldehyde + Triphosphate (R09959, EC 4.1.2.50). Catalysed by 6-pyruvoyltetrahydropterin/6-carboxytetrahydropterin synthase: JDM1_0062.
5,10-Methylenetetrahydrofolate <=> 5-Methyltetrahydrofolate. 5-Methyltetrahydrofolate + NAD+ <=> 5,10-Methylenetetrahydrofolate + NADH + H+ (R07168, EC 1.5.1.54). Catalysed by methionine synthase / methylenetetrahydrofolate reductase (NADH): metH.
2-Oxo-3-hydroxy-4-phosphobutanoate <=> O-Phospho-4-hydroxy-L-threonine. O-Phospho-4-hydroxy-L-threonine + 2-Oxoglutarate <=> 2-Oxo-3-hydroxy-4-phosphobutanoate + L-Glutamate (R05085, EC 2.6.1.52). Catalysed by phosphoserine aminotransferase: serC.
2-Dehydro-3-deoxy-6-phospho-D-gluconate <=> D-Glyceraldehyde 3-phosphate + Pyruvate (R05605, EC 4.1.2.14). Catalysed by 2-dehydro-3-deoxyphosphogluconate aldolase / (4S)-4-hydroxy-2-oxoglutarate aldolase: JDM1_0578.
Thiamin monophosphate <=> Thiamine. Thiamin monophosphate + H2O <=> Thiamine + Orthophosphate (R02135, EC 3.1.3.100). Catalysed by ribosome biogenesis GTPase / thiamine phosphate phosphatase: JDM1_1361, JDM1_1420.
Thiamine <=> Thiamin diphosphate. ATP + Thiamine <=> AMP + Thiamin diphosphate (R00619, EC 2.7.6.2). Catalysed by thiamine pyrophosphokinase: JDM1_1363.
(Gal)1 (GlcNAc)2 (S)1 <=> (Gal)1 (GlcNAc)1 (S)1. G13074 + H2O <=> G01391 + N-Acetyl-D-glucosamine (R07809, EC 3.2.1.52). Catalysed by hexosaminidase: JDM1_2914.
(Gal)1 (GlcNAc)2 (S)2 <=> (Gal)1 (GlcNAc)1 (S)1. G13073 + H2O <=> G01391 + N-Acetyl-D-glucosamine 6-sulfate (R07810, EC 3.2.1.52). Catalysed by hexosaminidase: JDM1_2914.
7,8-Dihydroneopterin 3'-triphosphate <=> 6-Pyruvoyltetrahydropterin. 7,8-Dihydroneopterin 3'-triphosphate <=> 6-Pyruvoyltetrahydropterin + Triphosphate (R04286, EC 4.2.3.12). Catalysed by 6-pyruvoyltetrahydropterin/6-carboxytetrahydropterin synthase: JDM1_0062.
Ammonia <=> L-Glutamine. ATP + L-Glutamate + Ammonia <=> ADP + Orthophosphate + L-Glutamine (R00253, EC 6.3.1.2). Catalysed by glutamine synthetase: glnA (JDM1_1325).
L-Tyrosine <=> 3-(4-Hydroxyphenyl)pyruvate. L-Tyrosine + 2-Oxoglutarate <=> 3-(4-Hydroxyphenyl)pyruvate + L-Glutamate (R00734, EC 2.6.1.9). Catalysed by histidinol-phosphate aminotransferase: hisC.
L-Aspartate <=> beta-Alanine. L-Aspartate <=> beta-Alanine + CO2 (R00489, EC 4.1.1.15). Catalysed by glutamate decarboxylase: gadB.
O-Phospho-L-homoserine <=> L-Threonine. O-Phospho-L-homoserine + H2O <=> L-Threonine + Orthophosphate (R01466, EC 4.2.3.1). Catalysed by threonine synthase: thrC (JDM1_2212).
Ascorbate <=> L-Ascorbate 6-phosphate. Protein N(pi)-phospho-L-histidine + Ascorbate <=> Protein histidine + L-Ascorbate 6-phosphate (R07671, EC 2.7.1.194). Catalysed by ascorbate PTS system EIIA or EIIAB component: JDM1_0575, JDM1_2828; ascorbate PTS system EIIB component: JDM1_0576, pts34B (JDM1_2827); ascorbate PTS system EIIC component: ulaA (JDM1_0577), ulaA (JDM1_2826).
L-Ribulose 5-phosphate <=> D-Xylulose 5-phosphate (R05850, EC 5.1.3.4). Catalysed by L-ribulose-5-phosphate 4-epimerase: araD (JDM1_2840).
L-Serine <=> Pyruvate. L-Serine <=> Pyruvate + Ammonia (R00220, EC 4.3.1.17). Catalysed by L-serine dehydratase: sdhB (JDM1_0408), sdhA (JDM1_0409).
Decaprenol phosphate + UDP-N-acetyl-D-glucosamine <=> GlcNAc-pyrophosphoryldecaprenol. UDP-N-acetyl-D-glucosamine + Decaprenol phosphate <=> UMP + GlcNAc-pyrophosphoryldecaprenol (R12075, EC 2.7.8.35). Catalysed by UDP-GlcNAc:undecaprenyl-phosphate/decaprenyl-phosphate GlcNAc-1-phosphate transferase: tagO (JDM1_0603).
1D-myo-Inositol 3-phosphate <=> myo-Inositol. 1D-myo-Inositol 3-phosphate + H2O <=> myo-Inositol + Orthophosphate (R01187, EC 3.1.3.25). Catalysed by myo-inositol-1(or 4)-monophosphatase: suhB (JDM1_1799).
Sulfate <=> Adenylyl sulfate. ATP + Sulfate <=> Diphosphate + Adenylyl sulfate (R00529, EC 2.7.7.4). Catalysed by sulfate adenylyltransferase: sat (JDM1_1156).
Adenylyl sulfate <=> 3'-Phosphoadenylyl sulfate. ATP + Adenylyl sulfate <=> ADP + 3'-Phosphoadenylyl sulfate (R00509, EC 2.7.1.25). Catalysed by adenylylsulfate kinase: cysC (JDM1_1157).
Dihydrolipoylprotein <=> Lipoylprotein. Dihydrolipoylprotein + NAD+ <=> Lipoylprotein + NADH + H+ (R03815, EC 1.8.1.4). Catalysed by dihydrolipoyl dehydrogenase: pdhD.
1-Acyl-sn-glycerol 3-phosphate <=> Phosphatidate. Phosphatidate + CoA <=> 1-Acyl-sn-glycerol 3-phosphate + Acyl-CoA (R02241, EC 2.3.1.51). Catalysed by 1-acyl-sn-glycerol-3-phosphate acyltransferase: plsC (JDM1_1722).
(S)-1-Pyrroline-5-carboxylate <=> L-Proline. L-Proline + NAD+ <=> (S)-1-Pyrroline-5-carboxylate + NADH + H+ (R01248, EC 1.5.1.2). Catalysed by pyrroline-5-carboxylate reductase: proC.
Phenylpyruvate <=> L-Phenylalanine. L-Phenylalanine + 2-Oxoglutarate <=> Phenylpyruvate + L-Glutamate (R00694, EC 2.6.1.9). Catalysed by histidinol-phosphate aminotransferase: hisC.
Prephenate <=> 3-(4-Hydroxyphenyl)pyruvate. Prephenate + NAD+ <=> 3-(4-Hydroxyphenyl)pyruvate + CO2 + NADH + H+ (R01728, EC 1.3.1.12). Catalysed by prephenate dehydrogenase: tyrA (JDM1_1698).
alpha-D-Glucose 6-phosphate <=> D-Glucose 1-phosphate. D-Glucose 1-phosphate <=> alpha-D-Glucose 6-phosphate (R00959, EC 5.4.2.2). Catalysed by phosphoglucomutase: pgm.
Benzyl alcohol <=> Benzaldehyde. Benzyl alcohol + NAD+ <=> Benzaldehyde + NADH + H+ (R01763, EC 1.1.1.90). Catalysed by aryl-alcohol dehydrogenase: JDM1_2435.
Phosphatidate <=> CDP-diacylglycerol. CTP + Phosphatidate <=> Diphosphate + CDP-diacylglycerol (R01799, EC 2.7.7.41). Catalysed by phosphatidate cytidylyltransferase: cdsA (JDM1_1712).
Dihydrolipoylprotein <=> Enzyme N6-(dihydrolipoyl)lysine. Dihydrolipoylprotein + Lipoyl-carrier protein E2 <=> Glycine cleavage system H + Enzyme N6-(dihydrolipoyl)lysine (R12432, EC 2.3.1.204). Catalysed by lipoyl-[GcvH]:protein N-lipoyltransferase: JDM1_0402.
UDP-N-acetyl-alpha-D-glucosamine <=> UDP-N-acetyl-D-mannosamine (R00420, EC 5.1.3.14). Catalysed by UDP-N-acetylglucosamine 2-epimerase (non-hydrolysing): JDM1_1015.
D-Ribose 5-phosphate <=> 5-Phospho-alpha-D-ribose 1-diphosphate. ATP + D-Ribose 5-phosphate <=> AMP + 5-Phospho-alpha-D-ribose 1-diphosphate (R01049, EC 2.7.6.1). Catalysed by ribose-phosphate pyrophosphokinase: prs1 (JDM1_0397), prs2 (JDM1_1814).
2-Oxoadipate <=> Glutaryl-CoA. 2-Oxoadipate + CoA + NAD+ <=> Glutaryl-CoA + CO2 + NADH + H+ (R01933, EC 1.2.1.-). Catalysed by dihydrolipoyl dehydrogenase: pdhD.
Presqualene diphosphate <=> 4,4'-Diapophytoene. Presqualene diphosphate <=> 4,4'-Diapophytoene + Diphosphate (R09793, EC 2.5.1.96). Catalysed by 4,4'-diapophytoene synthase: crtM.
Malonyl-[acyl-carrier protein] + Hexadecanoyl-[acp] <=> 3-Oxostearoyl-[acp]. Hexadecanoyl-[acp] + Malonyl-[acyl-carrier protein] <=> 3-Oxostearoyl-[acp] + Acyl-carrier protein + CO2 (R07762, EC 2.3.1.179). Catalysed by 3-oxoacyl-[acyl-carrier-protein] synthase II: fabF.
3-Oxostearoyl-[acp] <=> (3R)-3-Hydroxyoctadecanoyl-[acyl-carrier protein]. 3-Oxostearoyl-[acp] + NADPH + H+ <=> (3R)-3-Hydroxyoctadecanoyl-[acyl-carrier protein] + NADP+ (R07763, EC 1.1.1.100). Catalysed by 3-oxoacyl-[acyl-carrier protein] reductase: fabG1, fabG.
(3R)-3-Hydroxyoctadecanoyl-[acyl-carrier protein] <=> (2E)-Octadecenoyl-[acp]. (3R)-3-Hydroxyoctadecanoyl-[acyl-carrier protein] <=> (2E)-Octadecenoyl-[acp] + H2O (R07764, EC 2.3.1.-, 4.2.1.-). Catalysed by 3-hydroxyacyl-[acyl-carrier-protein] dehydratase: fabZ1, fabZ2.
(2E)-Octadecenoyl-[acp] <=> Octadecanoyl-[acyl-carrier protein]. (2E)-Octadecenoyl-[acp] + NADH + H+ <=> Octadecanoyl-[acyl-carrier protein] + NAD+ (R07765, EC 1.3.1.9). Catalysed by enoyl-[acyl-carrier protein] reductase I: fabI; enoyl-[acyl-carrier protein] reductase II: JDM1_0759.
Octanoic acid <=> [Lipoyl-carrier protein E2]-N6-octanoyl-L-lysine. ATP + Octanoic acid + Lipoyl-carrier protein E2 <=> [Lipoyl-carrier protein E2]-N6-octanoyl-L-lysine + AMP + Diphosphate (R12429, EC 6.3.1.20). Catalysed by lipoate---protein ligase: lplA1 (JDM1_2119), lplA2 (JDM1_2191).
Retinol <=> Retinal. Retinol + NAD+ <=> Retinal + NADH + H+ (R02124, EC 1.1.1.1). Catalysed by alcohol dehydrogenase: JDM1_0090.
CoA <=> Acyl-carrier protein. CoA + Apo-[acyl-carrier protein] <=> Adenosine 3',5'-bisphosphate + Acyl-carrier protein (R01625, EC 2.7.8.7, 2.7.8.-). Catalysed by holo-[acyl-carrier protein] synthase: acpS (JDM1_0422); 4'-phosphopantetheinyl transferase: JDM1_1415.
Propanoyl-CoA <=> Propanoyl phosphate. Propanoyl-CoA + Orthophosphate <=> Propanoyl phosphate + CoA (R00921, EC 2.3.1.8). Catalysed by phosphate acetyltransferase: eutD.
Fumarate <=> L-Aspartate. L-Aspartate <=> Fumarate + Ammonia (R00490, EC 4.3.1.1). Catalysed by aspartate ammonia-lyase: aspA (JDM1_2272).
L-Glutamate <=> L-Glutamine. L-Glutamine + H2O <=> L-Glutamate + Ammonia (R00256, EC 3.5.1.2, 6.3.5.5). Catalysed by carbamoyl-phosphate synthase large subunit: carB, JDM1_1500; carbamoyl-phosphate synthase small subunit: carA, pyrAA2, pyrAA; phosphoribosylformylglycinamidine synthase subunit PurQ / glutaminase: purQ.
2-Oxoglutaramate <=> 2-Oxoglutarate. 2-Oxoglutaramate + H2O <=> 2-Oxoglutarate + Ammonia (R00269, EC 3.5.1.3). Catalysed by omega-amidase: JDM1_0363.
L-Glutamate <=> D-Glutamate (R00260, EC 5.1.1.3). Catalysed by glutamate racemase: murI (JDM1_1901).
Glyoxylate <=> Glycolate. Glycolate + Acceptor <=> Glyoxylate + Reduced acceptor (R00476, EC 1.1.99.14). Catalysed by glycolate dehydrogenase FAD-linked subunit: JDM1_0257.
Pyridoxine <=> Pyridoxine phosphate. ATP + Pyridoxine <=> ADP + Pyridoxine phosphate (R01909, EC 2.7.1.35). Catalysed by pyridoxine kinase: pdx (JDM1_0719).
L-Aspartate <=> D-Aspartate (R00491, EC 5.1.1.13). Catalysed by aspartate racemase: JDM1_1277.
Acetaldehyde <=> Phosphonoacetaldehyde. Phosphonoacetaldehyde + H2O <=> Acetaldehyde + Orthophosphate (R00747, EC 3.11.1.1). Catalysed by phosphonoacetaldehyde hydrolase: phnX (JDM1_0587).
(S)-Lactate <=> (R)-Lactate (R01450, EC 5.1.2.1). Catalysed by lactate racemase: JDM1_0105.
Pyruvate <=> Acetyl phosphate. Pyruvate + Orthophosphate + Oxygen <=> Acetyl phosphate + Hydrogen peroxide + CO2 (R00207, EC 1.2.3.3). Catalysed by pyruvate oxidase: pox1 (JDM1_0707), JDM1_0709, JDM1_0710, pox3 (JDM1_2109), pox4 (JDM1_2868), pox5 (JDM1_2870).
Acetyl phosphate <=> Acetate. Acetyl phosphate + H2O <=> Acetate + Orthophosphate (R00317, EC 3.6.1.7). Catalysed by acylphosphatase: JDM1_1301.
Pyruvate <=> Acetyl-CoA. Pyruvate + CoA + NAD+ <=> Acetyl-CoA + CO2 + NADH + H+ (R00209, EC 1.2.1.104). Catalysed by pyruvate dehydrogenase E1 component subunit alpha: pdhA (JDM1_1805); pyruvate dehydrogenase E1 component subunit beta: pdhB (JDM1_1804); dihydrolipoyl dehydrogenase: pdhD; pyruvate dehydrogenase E2 component (dihydrolipoyllysine-residue acetyltransferase): pdhC (JDM1_1803).
Pyruvate <=> Acetyl-CoA. Acetyl-CoA + Formate <=> CoA + Pyruvate (R00212, EC 2.3.1.54). Catalysed by formate C-acetyltransferase: pflB2 (JDM1_2659).
Pyruvate <=> (S)-Lactate. (S)-Lactate + NAD+ <=> Pyruvate + NADH + H+ (R00703, EC 1.1.1.27). Catalysed by L-lactate dehydrogenase: hicD1 (JDM1_0314), ldhL1 (JDM1_0436), ldh (JDM1_0908), hicD2 (JDM1_1054), hicD3 (JDM1_1964).
Pyruvate <=> (R)-Lactate. (R)-Lactate + NAD+ <=> Pyruvate + NADH + H+ (R00704, EC 1.1.1.28). Catalysed by D-lactate dehydrogenase: JDM1_0728, ldhD (JDM1_1719).
Pyruvate <=> L-Cysteine. L-Cysteine + H2O <=> Hydrogen sulfide + Pyruvate + Ammonia (R00782, EC 4.4.1.13). Catalysed by cysteine-S-conjugate beta-lyase: metC1; cysteine-S-conjugate beta-lyase: JDM1_2207, patB, metC2.
L-Cystine <=> Thiocysteine. L-Cystine + H2O <=> Pyruvate + Ammonia + Thiocysteine (R02408, EC 4.4.1.13). Catalysed by cysteine-S-conjugate beta-lyase: metC1; cysteine-S-conjugate beta-lyase: JDM1_2207, patB, metC2.
D-Alanine <=> D-Alanyl-D-alanine. ATP + 2 D-Alanine <=> ADP + Orthophosphate + D-Alanyl-D-alanine (R01150, EC 6.3.2.4). Catalysed by D-alanine-D-alanine ligase: ddl (JDM1_1961).
D-Alanine <=> O-D-Alanyl-poly(ribitol phosphate). ATP + D-Alanine + Poly(ribitol phosphate) <=> AMP + Diphosphate + O-D-Alanyl-poly(ribitol phosphate) (R02718, EC 6.1.1.13). Catalysed by D-alanine--poly(phosphoribitol) ligase subunit 1: dltA (JDM1_1687); D-alanine--poly(phosphoribitol) ligase subunit 2: dltC2 (JDM1_1176), dltC1 (JDM1_1685).
